One subsystem of The Consensus Genome-Scale Metabolic Model of Yeast (SysBioChalmers/yeast-GEM), a genome-scale metabolic model of Saccharomyces cerevisiae S288C: 3 reactions and 2 genes.

- FADH2 + fumarate ⇌ FAD + H+ + succinate in the cytoplasm. soluble fumarate reductase (EC 1.3.1.6), encoded by FRD1. PMID 22672422. model.S(601,351) curated (PR #222)
- FMNH2 + fumarate ⇌ FMN + H+ + succinate in the cytoplasm. fumarate reductase (FMN) (EC 1.3.1.6), encoded by FRD1. PMID 22672422, 12393208. MetaNetX ID curated (PR #220) | alternative MetaNetX ID MNXR99636 (PR #220) | model.S(601,767) curated (PR #222)
- fumarate + H+ + NADH → NAD + succinate in the mitochondrion. succinate:NAD+ oxidoreductase (EC 1.3.1.6), encoded by OSM1. added after new annotation (PR #142) | rxnDirection curated (PR #227)

Subsystem: Cellular response to anaerobic conditions